L-cysteine biosynthesis IX (Trichomonas vaginalis) in an organism or community that the file does not name
Subsystem of filtered-Reactions.tbl (DriesClose/Validation-PaRMMoSaHN), a genome-scale metabolic model of an organism or community that the file does not name. It holds 4 reactions and 5 genes.

reaction | equation | compartment | EC | gene rule | PMID
O3-acetyl-L-serine:hydrogen-sulfide 2-amino-2-carboxyethyltransferase | H2S + O-Acetyl-L-serine -> Acetate + L-Cysteine | cytosol | 2.5.1.47 | HFBJIN_03150 or HFBJIN_03415 or HFBJIN_22395 | -
3-Phospho-D-glycerate:NAD+ 2-oxidoreductase | NAD + 3-Phosphoglycerate <-> H+ + NADH + 3-Phosphonooxypyruvate | cytosol | 1.1.1.95 | HFBJIN_25225 | -
3-Phosphoserine:2-oxoglutarate aminotransferase | 2-Oxoglutarate + phosphoserine <-> L-Glutamate + 3-Phosphonooxypyruvate | cytosol | 2.6.1.52 | HFBJIN_00425 | -
O-Phospho-4-hydroxy-L-threonine:2-oxoglutarate aminotransferase | 2-Oxoglutarate + 4-(Phosphonooxy)-threonine <-> L-Glutamate + 2-Oxo-3-hydroxy-4-phosphobutanoate | cytosol | 2.6.1.52 | HFBJIN_00425 | -